One subsystem of AGORA2 Streptococcus mutans TCI 86, a genome-scale metabolic model of Streptococcus mutans TCI 86, version 2.01: 130 reactions and 37 genes.

1. 14-methyl-hexa-decanoyl-ACP[acyl-carrier-protein] transferase, EC 2.3.1.180
   14-methyl-hexa-decanoyl-ACP + CoA <=> acyl carrier protein + fa12coa,Anteiso-C17:0 CoA Anteisoheptadecanoyl-CoA  (cytosol)
   Genes: K5I_RS0107625 or WP_019323344.1
   MetaNetX MNXR53361

2. 2-methylbutanoyl-CoA[acyl-carrier-protein] transferase, EC 2.3.1.180
   2-methylbutanoyl-CoA(4-) + acyl carrier protein <=> 2-methylbutanoyl-ACP,2-methylbutyryl-ACP + CoA  (cytosol)
   Genes: K5I_RS0107625 or WP_019323344.1
   MetaNetX MNXR53357

3. 12-methyl-tetra-decanoyl-ACP[acyl-carrier-protein] transferase, EC 2.3.1.180
   12-methyl-tetra-decanoyl-ACP + CoA <=> acyl carrier protein + fa4coa,Anteiso-C15:0 CoA Anteisopentadecanoyl-CoA  (cytosol)
   Genes: WP_019323344.1 or K5I_RS0107625
   MetaNetX MNXR53360

4. 2-methylpropionyl-CoA[acyl-carrier-protein] transferase, EC 2.3.1.180
   acyl carrier protein + isobutyryl-CoA(4-) <=> 2-methylpropionyl-ACP,isobutyryl-ACP + CoA  (cytosol)
   Genes: WP_019323344.1 or K5I_RS0107625
   MetaNetX MNXR53359

5. 14-methyl-pentadecanoyl-ACP[acyl-carrier-protein] transferase, EC 2.3.1.180
   14-methyl-pentadecanoyl-ACP + CoA <=> acyl carrier protein + fa6coa,Iso-C16:0 CoA Isohexadecanoyl-CoA  (cytosol)
   Genes: WP_019323344.1 or K5I_RS0107625
   MetaNetX MNXR53365

6. 15-methyl-hexa-decanoyl-ACP[acyl-carrier-protein] transferase, EC 2.3.1.180
   15-methyl-hexa-decanoyl-ACP + CoA <=> acyl carrier protein + fa11coa, Iso-C17:0 CoA Isoheptadecanoyl-CoA  (cytosol)
   Genes: K5I_RS0107625 or WP_019323344.1
   MetaNetX MNXR53363

7. 13-methyl-tetra-decanoyl-ACP[acyl-carrier-protein] transferase, EC 2.3.1.180
   13-methyl-tetra-decanoyl-ACP + CoA <=> acyl carrier protein + fa3coa,Iso-C15:0 CoA Isopentadecanoyl-CoA  (cytosol)
   Genes: K5I_RS0107625 or WP_019323344.1
   MetaNetX MNXR53362

8. 12-methyl-tridecanoyl-ACP[acyl-carrier-protein] transferase, EC 2.3.1.180
   12-methyl-tridecanoyl-ACP + CoA <=> acyl carrier protein + fa1coa,Iso-C14:0 CoA Isotetradecanoyl-CoA  (cytosol)
   Genes: WP_019323344.1 or K5I_RS0107625
   MetaNetX MNXR53364

9. 3-methylbutanoyl-CoA[acyl-carrier-protein] transferase, EC 2.3.1.180
   acyl carrier protein + Isovaleryl-CoA <=> 3-methylbutanoyl-ACP,isovaleryl-ACP + CoA  (cytosol)
   Genes: K5I_RS0107625 or WP_019323344.1
   MetaNetX MNXR53358

10. Malonyl CoAacyl carrier protein S malonyltransferase
   acyl carrier protein + Malonyl-CoA => CoA + Malonyl-[acyl-carrier protein]  (cytosol)
   Genes: K5I_RS0107625 or WP_019323344.1

11. hexadecanoyl-ACP[acyl-carrier-protein] transferase, EC 2.3.1.180
   CoA + Palmitoyl-ACP (n-C16:0ACP) <=> acyl carrier protein + Palmitoyl-CoA (n-C16:0CoA)  (cytosol)
   Genes: K5I_RS0107625 or WP_019323344.1
   MetaNetX MNXR78083

12. stearyl-ACP[acyl-carrier-protein] transferase, EC 2.3.1.180
   CoA + Octadecanoyl-ACP (n-C18:0ACP) <=> acyl carrier protein + Stearoyl-CoA (n-C18:0CoA)  (cytosol)
   Genes: WP_019323344.1 or K5I_RS0107625
   MetaNetX MNXR53368

13. tetradecanoyl-ACP[acyl-carrier-protein] transferase, EC 2.3.1.180
   CoA + Myristoyl-ACP (n-C14:0ACP) <=> acyl carrier protein + Tetradecanoyl-CoA (n-C14:0CoA)  (cytosol)
   Genes: WP_019323344.1 or K5I_RS0107625
   MetaNetX MNXR53366

14. myristoyl-1-acylglycerol-3-phosphate O-acyltransferase, EC 2.3.1.51
   1-tetradecanoyl-sn-glycerol 3-phosphate + Tetradecanoyl-CoA (n-C14:0CoA) => CoA + 1,2-ditetradecanoyl-sn-glycerol 3-phosphate  (cytosol)
   Genes: K5I_RS0102730 or WP_002265384.1
   MetaNetX MNXR94333

15. CDP-diacylglycerol synthetase (n-C14:0), EC 2.7.7.41
   CTP + H+ + 1,2-ditetradecanoyl-sn-glycerol 3-phosphate => CDP-1,2-ditetradecanoylglycerol + Diphosphate  (cytosol)
   Genes: WP_002269647.1 or K5I_RS0107730
   MetaNetX MNXR82152

16. Phosphatidylglycerol synthase (n-C14:0), EC 2.7.8.5
   CDP-1,2-ditetradecanoylglycerol + Glycerol 3-phosphate => CMP + H+ + Phosphatidylglycerophosphate (ditetradecanoyl, n-C14:0)  (cytosol)
   Genes: K5I_RS0109295 or WP_002262451.1
   MetaNetX MNXR69693

17. phosphatidylglycerol phosphate phosphatase (n-C14:0), EC 3.1.3.27
   H2O + Phosphatidylglycerophosphate (ditetradecanoyl, n-C14:0) => Phosphatidylglycerol (ditetradecanoyl, n-C14:0) + phosphate  (cytosol)
   Genes: K5I_RS0103890
   MetaNetX MNXR94243

18. myristoyl-cardiolipin synthase, EC 2.7.8.-
   2 Phosphatidylglycerol (ditetradecanoyl, n-C14:0) <=> cardiolipin (tetratetradecanoyl, n-C14:0) + Glycerol  (cytosol)
   Genes: K5I_RS0104305
   MetaNetX MNXR94338

19. palmitoyl-cardiolipin synthase, EC 2.7.8.-
   2 Phosphatidylglycerol (dihexadecanoyl, n-C16:0) <=> cardiolipin (tetrahexadecanoyl, n-C16:0) + Glycerol  (cytosol)
   Genes: K5I_RS0104305
   MetaNetX MNXR80553

20. stearoyl-cardiolipin synthase, EC 2.7.8.-
   2 Phosphatidylglycerol (dioctadecanoyl, n-C18:0) <=> cardiolipin (tetraoctadecanoyl, n-C18:0) + Glycerol  (cytosol)
   Genes: K5I_RS0104305
   MetaNetX MNXR80555

21. anteisopentadecanoyl-cardiolipin synthase, EC 2.7.8.-
   2 Phosphatidylglycerol (12-methyl-tetradecanoyl, anteiso-C15) <=> cardiolipin (12-methyl-tetradecanoyl, anteiso-C15) + Glycerol  (cytosol)
   Genes: K5I_RS0104305
   MetaNetX MNXR80560

22. anteisoheptadecanoyl-cardiolipin synthase, EC 2.7.8.-
   2 Phosphatidylglycerol (14-methyl-hexadecanoyl, anteiso-C17) <=> cardiolipin (14-methyl-hexadecanoyl, anteiso-C17) + Glycerol  (cytosol)
   Genes: K5I_RS0104305
   MetaNetX MNXR80557

23. isotetradecanoyl-cardiolipin synthase, EC 2.7.8.-
   2 Phosphatidylglycerol (12-methyltridecanoyl, iso-C14) <=> cardiolipin (12-methyl-tridecanoyl, iso-C14) + Glycerol  (cytosol)
   Genes: K5I_RS0104305
   MetaNetX MNXR80558

24. isopentadecanoyl-cardiolipin synthase, EC 2.7.8.-
   2 Phosphatidylglycerol (13-methyltetradecanoyl, iso-C15) <=> cardiolipin (13-methyl-tetradecanoyl, iso-C15) + Glycerol  (cytosol)
   Genes: K5I_RS0104305
   MetaNetX MNXR80559

25. isohexadecanoyl-cardiolipin synthase, EC 2.7.8.-
   2 Phosphatidylglycerol (14-methylpentadecanoyl, iso-C16) <=> cardiolipin (14-methyl-pentadecanoyl, iso-C16) + Glycerol  (cytosol)
   Genes: K5I_RS0104305
   MetaNetX MNXR80561

26. isoheptadecanoyl-cardiolipin synthase, EC 2.7.8.-
   2 Phosphatidylglycerol (15-methyl-hexadecanoyl, iso-C17) <=> cardiolipin (15-methyl-hexadecanoyl, iso-C17) + Glycerol  (cytosol)
   Genes: K5I_RS0104305
   MetaNetX MNXR80556

27. Glycerol dehydrogenase, EC 1.1.1.6
   Glycerol + NAD+ => glycerone + H+ + NADH  (cytosol)
   Genes: (K5I_RS0105825 or I6L88_RS03000 [WP_002263718.1] or WP_002267044.1 or K5I_RS0102140) or (K5I_RS0105825 or I6L88_RS03000 [WP_002263718.1] or K5I_RS0102140 or WP_002267044.1)
   MetaNetX MNXR69172

28. stearoyl-1-acylglycerol-3-phosphate O-acyltransferase, EC 2.3.1.51
   1-octadecanoyl-sn-glycerol 3-phosphate + Stearoyl-CoA (n-C18:0CoA) => CoA + 1,2-dioctadecanoyl-sn-glycerol 3-phosphate  (cytosol)
   Genes: K5I_RS0102730 or WP_002265384.1
   MetaNetX MNXR94334

29. CDP-diacylglycerol synthetase (n-C18:0), EC 2.7.7.41
   CTP + H+ + 1,2-dioctadecanoyl-sn-glycerol 3-phosphate => CDP-1,2-dioctadecanoylglycerol + Diphosphate  (cytosol)
   Genes: K5I_RS0107730 or WP_002269647.1
   MetaNetX MNXR82154

30. Phosphatidylglycerol synthase (n-C18:0), EC 2.7.8.5
   CDP-1,2-dioctadecanoylglycerol + Glycerol 3-phosphate => CMP + H+ + Phosphatidylglycerophosphate (dioctadecanoyl, n-C18:0)  (cytosol)
   Genes: WP_002262451.1 or K5I_RS0109295
   MetaNetX MNXR69698

31. phosphatidylglycerol phosphate phosphatase (n-C18:0), EC 3.1.3.27
   H2O + Phosphatidylglycerophosphate (dioctadecanoyl, n-C18:0) => Phosphatidylglycerol (dioctadecanoyl, n-C18:0) + phosphate  (cytosol)
   Genes: K5I_RS0103890
   MetaNetX MNXR69686

32. Phosphatidylserine syntase (n-C18:0), EC 2.7.8.8
   CDP-1,2-dioctadecanoylglycerol + L-serine => CMP + H+ + phosphatidylserine (dioctadecanoyl, n-C18:0)  (cytosol)
   MetaNetX MNXR69817

33. Phosphatidylserine decarboxylase (n-C18:0), EC 4.1.1.65
   H+ + phosphatidylserine (dioctadecanoyl, n-C18:0) => CO2 + phosphatidylethanolamine (dioctadecanoyl, n-C18:0)  (cytosol)
   MetaNetX MNXR69806

34. Phosphatidate phosphatase (n-C18:0), EC 3.1.3.4
   H2O + 1,2-dioctadecanoyl-sn-glycerol 3-phosphate => 1,2-Diacyl-sn-glycerol (dioctadecanoyl, n-C18:0) + phosphate  (cytosol)
   MetaNetX MNXR94236

35. diacylglycerol kinase (n-C18:0), EC 2.7.1.107
   1,2-Diacyl-sn-glycerol (dioctadecanoyl, n-C18:0) + ATP => ADP + H+ + 1,2-dioctadecanoyl-sn-glycerol 3-phosphate  (cytosol)
   Genes: I6L88_RS02015 [WP_002262954.1] or K5I_RS0107040
   MetaNetX MNXR94183

36. palmitoyl-1-acylglycerol-3-phosphate O-acyltransferase, EC 2.3.1.51
   1-hexadecanoyl-sn-glycerol 3-phosphate + Palmitoyl-CoA (n-C16:0CoA) => CoA + 1,2-dihexadecanoyl-sn-glycerol 3-phosphate  (cytosol)
   Genes: K5I_RS0102730 or WP_002265384.1
   MetaNetX MNXR94332

37. CDP-diacylglycerol synthetase (n-C16:0), EC 2.7.7.41
   CTP + H+ + 1,2-dihexadecanoyl-sn-glycerol 3-phosphate => CDP-1,2-dihexadecanoylglycerol + Diphosphate  (cytosol)
   Genes: WP_002269647.1 or K5I_RS0107730
   MetaNetX MNXR82153

38. Phosphatidylglycerol synthase (n-C16:0), EC 2.7.8.5
   CDP-1,2-dihexadecanoylglycerol + Glycerol 3-phosphate => CMP + H+ + Phosphatidylglycerophosphate (dihexadecanoyl, n-C16:0)  (cytosol)
   Genes: K5I_RS0109295 or WP_002262451.1
   MetaNetX MNXR69695

39. phosphatidylglycerol phosphate phosphatase (n-C16:0), EC 3.1.3.27
   H2O + Phosphatidylglycerophosphate (dihexadecanoyl, n-C16:0) => Phosphatidylglycerol (dihexadecanoyl, n-C16:0) + phosphate  (cytosol)
   Genes: K5I_RS0103890
   MetaNetX MNXR69683

40. isotetradecanoyl-1-acylglycerol-3-phosphate O-acyltransferase, EC 2.3.1.51
   1-isotetradecanoyl-sn-glycerol 3-phosphate (12-methyl-tridecanoyl, iso-C14) + fa1coa,Iso-C14:0 CoA Isotetradecanoyl-CoA => CoA + H+ + 1,2-diisotetradecanoyl-sn-glycerol 3-phosphate (12-methyl-tridecanoyl, iso-C14)  (cytosol)
   Genes: WP_002265384.1 or K5I_RS0102730
   MetaNetX MNXR28673

41. isotetradecanoyl-phosphatidate cytidylyltransferase, EC 2.7.7.41
   CTP + H+ + 1,2-diisotetradecanoyl-sn-glycerol 3-phosphate (12-methyl-tridecanoyl, iso-C14) => CDP-1,2-diisotetradecanoylglycerol (12-methyl-tridecanoyl, iso-C14) + Diphosphate  (cytosol)
   Genes: K5I_RS0107730 or WP_002269647.1
   MetaNetX MNXR80503

42. isotetradecanoyl-CDPdiacylglycerolsn-glycerol-3-phosphate 3-phosphatidyltransferase, EC 2.7.8.5
   CDP-1,2-diisotetradecanoylglycerol (12-methyl-tridecanoyl, iso-C14) + Glycerol 3-phosphate => CMP + H+ + Phosphatidylglycerophosphate (12-methyltridecanoyl, iso-C14)  (cytosol)
   Genes: K5I_RS0109295 or WP_002262451.1
   MetaNetX MNXR28718

43. isotetradecanoyl-Phosphatidylglycerophosphate phosphohydrolase, EC 3.1.3.27
   H2O + Phosphatidylglycerophosphate (12-methyltridecanoyl, iso-C14) => Phosphatidylglycerol (12-methyltridecanoyl, iso-C14) + phosphate  (cytosol)
   Genes: K5I_RS0103890
   MetaNetX MNXR28724

44. isotetradecanoyl-glycerol-3-phosphate O-acyltransferase, EC 2.3.1.15
   Glycerol 3-phosphate + H+ + fa1coa,Iso-C14:0 CoA Isotetradecanoyl-CoA => 1-isotetradecanoyl-sn-glycerol 3-phosphate (12-methyl-tridecanoyl, iso-C14) + CoA  (cytosol)
   Genes: WP_002285475.1 or (K5I_RS0100155 and K5I_RS0105370)
   MetaNetX MNXR28664

45. isopentadecanoyl-1-acylglycerol-3-phosphate O-acyltransferase, EC 2.3.1.51
   1-isopentadecanoyl-sn-glycerol 3-phosphate (13-methyl-tetradecanoyl, iso-C15) + fa3coa,Iso-C15:0 CoA Isopentadecanoyl-CoA => CoA + H+ + 1,2-diisopentadecanoyl-sn-glycerol 3-phosphate (13-methyl-tetradecanoyl, iso-C15)  (cytosol)
   Genes: K5I_RS0102730 or WP_002265384.1
   MetaNetX MNXR28674

46. isopentadecanoyl-phosphatidate cytidylyltransferase, EC 2.7.7.41
   CTP + H+ + 1,2-diisopentadecanoyl-sn-glycerol 3-phosphate (13-methyl-tetradecanoyl, iso-C15) => CDP-1,2-diisopentadecanoylglycerol (13-methyl-tetradecanoyl, iso-C15) + Diphosphate  (cytosol)
   Genes: K5I_RS0107730 or WP_002269647.1
   MetaNetX MNXR80504

47. isopentadecanoyl-CDPdiacylglycerolsn-glycerol-3-phosphate 3-phosphatidyltransferase, EC 2.7.8.5
   CDP-1,2-diisopentadecanoylglycerol (13-methyl-tetradecanoyl, iso-C15) + Glycerol 3-phosphate => CMP + H+ + Phosphatidylglycerophosphate (13-methyltetradecanoyl, iso-C15)  (cytosol)
   Genes: K5I_RS0109295 or WP_002262451.1
   MetaNetX MNXR28719

48. isopentadecanoyl-Phosphatidylglycerophosphate phosphohydrolase, EC 3.1.3.27
   H2O + Phosphatidylglycerophosphate (13-methyltetradecanoyl, iso-C15) => Phosphatidylglycerol (13-methyltetradecanoyl, iso-C15) + phosphate  (cytosol)
   Genes: K5I_RS0103890
   MetaNetX MNXR28725

49. isopentadecanoyl-glycerol-3-phosphate O-acyltransferase, EC 2.3.1.15
   Glycerol 3-phosphate + H+ + fa3coa,Iso-C15:0 CoA Isopentadecanoyl-CoA => 1-isopentadecanoyl-sn-glycerol 3-phosphate (13-methyl-tetradecanoyl, iso-C15) + CoA  (cytosol)
   Genes: WP_002285475.1 or (K5I_RS0105370 and K5I_RS0100155)
   MetaNetX MNXR28665

50. isoheptadecanoyl-1-acylglycerol-3-phosphate O-acyltransferase, EC 2.3.1.51
   1-isoheptadecanoyl-sn-glycerol 3-phosphate (15-methyl-hexadecanoyl, iso-C17) + fa11coa, Iso-C17:0 CoA Isoheptadecanoyl-CoA => CoA + 1,2-diisoheptadecanoyl-sn-glycerol 3-phosphate (15-methyl-hexadecanoyl, iso-C17)  (cytosol)
   Genes: K5I_RS0102730 or WP_002265384.1
   MetaNetX MNXR28672

51. isoheptadecanoyl-phosphatidate cytidylyltransferase, EC 2.7.7.41
   CTP + H+ + 1,2-diisoheptadecanoyl-sn-glycerol 3-phosphate (15-methyl-hexadecanoyl, iso-C17) => CDP-1,2-diisoheptadecanoylglycerol (15-methyl-hexadecanoyl, iso-C17) + Diphosphate  (cytosol)
   Genes: WP_002269647.1 or K5I_RS0107730
   MetaNetX MNXR80501

52. isoheptadecanoyl-CDPdiacylglycerolsn-glycerol-3-phosphate 3-phosphatidyltransferase, EC 2.7.8.5
   CDP-1,2-diisoheptadecanoylglycerol (15-methyl-hexadecanoyl, iso-C17) + Glycerol 3-phosphate => CMP + H+ + Phosphatidylglycerophosphate (15-methyl-hexadecanoyl, iso-C17)  (cytosol)
   Genes: K5I_RS0109295 or WP_002262451.1
   MetaNetX MNXR28716

53. isoheptadecanoyl-Phosphatidylglycerophosphate phosphohydrolase, EC 3.1.3.27
   H2O + Phosphatidylglycerophosphate (15-methyl-hexadecanoyl, iso-C17) => Phosphatidylglycerol (15-methyl-hexadecanoyl, iso-C17) + phosphate  (cytosol)
   Genes: K5I_RS0103890
   MetaNetX MNXR28722

54. isoheptadecanoyl-CDPdiacylglycerol-serine O-phosphatidyltransferase, EC 2.7.8.8
   CDP-1,2-diisoheptadecanoylglycerol (15-methyl-hexadecanoyl, iso-C17) + L-serine => CMP + H+ + Phosphatidylserine (15-methyl-hexadecanoyl, iso-C17)  (cytosol)
   MetaNetX MNXR28683

55. isoheptadecanoyl-phosphatidylserine decarboxylase, EC 4.1.1.65
   H+ + Phosphatidylserine (15-methyl-hexadecanoyl, iso-C17) => CO2 + Phosphatidylethanolamine (15-methyl-hexadecanoyl, iso-C17)  (cytosol)
   MetaNetX MNXR28689

56. isoheptadecanoyl-phosphatidic acid phosphatase, EC 3.1.3.4
   H2O + 1,2-diisoheptadecanoyl-sn-glycerol 3-phosphate (15-methyl-hexadecanoyl, iso-C17) => 1,2-Diisoheptadecanoyl-sn-glycerol + phosphate  (cytosol)
   MetaNetX MNXR28695

57. isoheptadecanoyl-Diacylglycerol kinase, EC 2.7.1.107
   1,2-Diisoheptadecanoyl-sn-glycerol + ATP => ADP + H+ + 1,2-diisoheptadecanoyl-sn-glycerol 3-phosphate (15-methyl-hexadecanoyl, iso-C17)  (cytosol)
   Genes: I6L88_RS02015 [WP_002262954.1] or K5I_RS0107040
   MetaNetX MNXR28710

58. isoheptadecanoyl-glycerol-3-phosphate O-acyltransferase, EC 2.3.1.15
   Glycerol 3-phosphate + fa11coa, Iso-C17:0 CoA Isoheptadecanoyl-CoA => 1-isoheptadecanoyl-sn-glycerol 3-phosphate (15-methyl-hexadecanoyl, iso-C17) + CoA  (cytosol)
   Genes: WP_002285475.1 or (K5I_RS0105370 and K5I_RS0100155)
   MetaNetX MNXR28662

59. isohexadecanoyl-1-acylglycerol-3-phosphate O-acyltransferase, EC 2.3.1.51
   1-isohexadecanoyl-sn-glycerol 3-phosphate (14-methyl-pentadecanoyl, iso-C16) + fa6coa,Iso-C16:0 CoA Isohexadecanoyl-CoA => CoA + H+ + 1,2-diisohexadecanoyl-sn-glycerol 3-phosphate (14-methyl-pentadecanoyl, iso-C16)  (cytosol)
   Genes: WP_002265384.1 or K5I_RS0102730
   MetaNetX MNXR28676

60. isohexadecanoyl-phosphatidate cytidylyltransferase, EC 2.7.7.41
   CTP + H+ + 1,2-diisohexadecanoyl-sn-glycerol 3-phosphate (14-methyl-pentadecanoyl, iso-C16) => CDP-1,2-diisohexadecanoylglycerol (14-methyl-pentadecanoyl, iso-C16) + Diphosphate  (cytosol)
   Genes: WP_002269647.1 or K5I_RS0107730
   MetaNetX MNXR80506

61. isohexadecanoyl-CDPdiacylglycerolsn-glycerol-3-phosphate 3-phosphatidyltransferase, EC 2.7.8.5
   CDP-1,2-diisohexadecanoylglycerol (14-methyl-pentadecanoyl, iso-C16) + Glycerol 3-phosphate => CMP + H+ + Phosphatidylglycerophosphate (14-methylpentadecanoyl, iso-C16)  (cytosol)
   Genes: K5I_RS0109295 or WP_002262451.1
   MetaNetX MNXR28721

62. isohexadecanoyl-Phosphatidylglycerophosphate phosphohydrolase, EC 3.1.3.27
   H2O + Phosphatidylglycerophosphate (14-methylpentadecanoyl, iso-C16) => Phosphatidylglycerol (14-methylpentadecanoyl, iso-C16) + phosphate  (cytosol)
   Genes: K5I_RS0103890
   MetaNetX MNXR28727

63. isohexadecanoyl-glycerol-3-phosphate O-acyltransferase, EC 2.3.1.15
   Glycerol 3-phosphate + H+ + fa6coa,Iso-C16:0 CoA Isohexadecanoyl-CoA => 1-isohexadecanoyl-sn-glycerol 3-phosphate (14-methyl-pentadecanoyl, iso-C16) + CoA  (cytosol)
   Genes: WP_002285475.1 or (K5I_RS0100155 and K5I_RS0105370)
   MetaNetX MNXR28667

64. anteisopentadecanoyl-1-acylglycerol-3-phosphate O-acyltransferase, EC 2.3.1.51
   1-anteisopentadecanoyl-sn-glycerol 3-phosphate (12-methyl-tetradecanoyl, anteiso-C15) + fa4coa,Anteiso-C15:0 CoA Anteisopentadecanoyl-CoA => CoA + H+ + 1,2-dianteisopentadecanoyl-sn-glycerol 3-phosphate (12-methyl-tetradecanoyl, anteiso-C15)  (cytosol)
   Genes: WP_002265384.1 or K5I_RS0102730
   MetaNetX MNXR28675

65. anteisopentadecanoyl-phosphatidate cytidylyltransferase, EC 2.7.7.41
   CTP + H+ + 1,2-dianteisopentadecanoyl-sn-glycerol 3-phosphate (12-methyl-tetradecanoyl, anteiso-C15) => CDP-1,2-dianteisopentadecanoylglycerol (12-methyl-tetradecanoyl, anteiso-C15) + Diphosphate  (cytosol)
   Genes: K5I_RS0107730 or WP_002269647.1
   MetaNetX MNXR80505

66. anteisopentadecanoyl-CDPdiacylglycerolsn-glycerol-3-phosphate 3-phosphatidyltransferase, EC 2.7.8.5
   CDP-1,2-dianteisopentadecanoylglycerol (12-methyl-tetradecanoyl, anteiso-C15) + Glycerol 3-phosphate => CMP + H+ + Phosphatidylglycerophosphate (12-methyl-tetradecanoyl, anteiso-C15)  (cytosol)
   Genes: K5I_RS0109295 or WP_002262451.1
   MetaNetX MNXR28720

67. anteisopentadecanoyl-Phosphatidylglycerophosphate phosphohydrolase, EC 3.1.3.27
   H2O + Phosphatidylglycerophosphate (12-methyl-tetradecanoyl, anteiso-C15) => Phosphatidylglycerol (12-methyl-tetradecanoyl, anteiso-C15) + phosphate  (cytosol)
   Genes: K5I_RS0103890
   MetaNetX MNXR28726

68. anteisopentadecanoyl-glycerol-3-phosphate O-acyltransferase, EC 2.3.1.15
   fa4coa,Anteiso-C15:0 CoA Anteisopentadecanoyl-CoA + Glycerol 3-phosphate + H+ => 1-anteisopentadecanoyl-sn-glycerol 3-phosphate (12-methyl-tetradecanoyl, anteiso-C15) + CoA  (cytosol)
   Genes: WP_002285475.1 or (K5I_RS0100155 and K5I_RS0105370)
   MetaNetX MNXR28666

69. anteisoheptadecanoyl-1-acylglycerol-3-phosphate O-acyltransferase, EC 2.3.1.51
   1-anteisoheptadecanoyl-sn-glycerol 3-phosphate (14-methyl-hexadecanoyl, anteiso-C17) + fa12coa,Anteiso-C17:0 CoA Anteisoheptadecanoyl-CoA => CoA + 1,2-dianteisoheptadecanoyl-sn-glycerol 3-phosphate (14-methyl-hexadecanoyl, anteiso-C17)  (cytosol)
   Genes: K5I_RS0102730 or WP_002265384.1
   MetaNetX MNXR28671

70. anteisoheptadecanoyl-phosphatidate cytidylyltransferase, EC 2.7.7.41
   CTP + H+ + 1,2-dianteisoheptadecanoyl-sn-glycerol 3-phosphate (14-methyl-hexadecanoyl, anteiso-C17) => CDP-1,2-dianteisoheptadecanoylglycerol (14-methyl-hexadecanoyl, anteiso-C17) + Diphosphate  (cytosol)
   Genes: WP_002269647.1 or K5I_RS0107730
   MetaNetX MNXR80502

71. anteisoheptadecanoyl-CDPdiacylglycerolsn-glycerol-3-phosphate 3-phosphatidyltransferase, EC 2.7.8.5
   CDP-1,2-dianteisoheptadecanoylglycerol (14-methyl-hexadecanoyl, anteiso-C17) + Glycerol 3-phosphate => CMP + H+ + Phosphatidylglycerophosphate (14-methyl-hexadecanoyl, anteiso-C17)  (cytosol)
   Genes: K5I_RS0109295 or WP_002262451.1
   MetaNetX MNXR28717

72. anteisoheptadecanoyl-Phosphatidylglycerophosphate phosphohydrolase, EC 3.1.3.27
   H2O + Phosphatidylglycerophosphate (14-methyl-hexadecanoyl, anteiso-C17) => Phosphatidylglycerol (14-methyl-hexadecanoyl, anteiso-C17) + phosphate  (cytosol)
   Genes: K5I_RS0103890
   MetaNetX MNXR28723

73. anteisoheptadecanoyl-CDPdiacylglycerol-serine O-phosphatidyltransferase, EC 2.7.8.8
   CDP-1,2-dianteisoheptadecanoylglycerol (14-methyl-hexadecanoyl, anteiso-C17) + L-serine => CMP + H+ + Phosphatidylserine (14-methyl-hexadecanoyl, anteiso-C17)  (cytosol)
   MetaNetX MNXR28684

74. anteisoheptadecanoyl-phosphatidylserine decarboxylase, EC 4.1.1.65
   H+ + Phosphatidylserine (14-methyl-hexadecanoyl, anteiso-C17) => CO2 + Phosphatidylethanolamine (14-methyl-hexadecanoyl, anteiso-C17)  (cytosol)
   MetaNetX MNXR28690

75. anteisoheptadecanoyl-phosphatidic acid phosphatase, EC 3.1.3.4
   H2O + 1,2-dianteisoheptadecanoyl-sn-glycerol 3-phosphate (14-methyl-hexadecanoyl, anteiso-C17) => 1,2-Dianteisoheptadecanoyl-sn-glycerol + phosphate  (cytosol)
   MetaNetX MNXR28696

76. anteisoheptadecanoyl-UDP-glucosyltransferase (monoglucosyl)
   1,2-Dianteisoheptadecanoyl-sn-glycerol + UDPglucose <=> H+ + Monoglucosyl-1,2 dianteisoheptadecanoylglycerol + UDP  (cytosol)
   MetaNetX MNXR80529

77. anteisoheptadecanoyl-UDP-glucosyltransferase (diglucosyl)
   Monoglucosyl-1,2 dianteisoheptadecanoylglycerol + UDPglucose <=> Diglucosyl-1,2 dianteisoheptadecanoylglycerol + H+ + UDP  (cytosol)
   MetaNetX MNXR80520

78. anteisoheptadecanoyl-Diacylglycerol kinase, EC 2.7.1.107
   1,2-Dianteisoheptadecanoyl-sn-glycerol + ATP => ADP + H+ + 1,2-dianteisoheptadecanoyl-sn-glycerol 3-phosphate (14-methyl-hexadecanoyl, anteiso-C17)  (cytosol)
   Genes: K5I_RS0107040 or I6L88_RS02015 [WP_002262954.1]
   MetaNetX MNXR28711

79. anteisoheptadecanoyl-glycerol-3-phosphate O-acyltransferase, EC 2.3.1.15
   fa12coa,Anteiso-C17:0 CoA Anteisoheptadecanoyl-CoA + Glycerol 3-phosphate => 1-anteisoheptadecanoyl-sn-glycerol 3-phosphate (14-methyl-hexadecanoyl, anteiso-C17) + CoA  (cytosol)
   Genes: WP_002285475.1 or (K5I_RS0100155 and K5I_RS0105370)
   MetaNetX MNXR28663

80. apolipoprotein N acyl transferase, EC 2.3.1.-
   Acetyl-CoA + H2O + 2,3,4,5-Tetrahydrodipicolinate <=> N Acetyl L 2 amino 6 oxopimelate + CoA  (cytosol)
   Genes: WP_002262903.1 or K5I_RS0101310
   MetaNetX MNXR7835

81. diacylglycerol kinase (n-C12:0), EC 2.7.1.107
   1,2-Diacyl-sn-glycerol (didodecanoyl, n-C12:0) + ATP => ADP + H+ + 1,2-didodecanoyl-sn-glycerol 3-phosphate  (cytosol)
   Genes: K5I_RS0107040 or I6L88_RS02015 [WP_002262954.1]
   MetaNetX MNXR94179

82. CDP-diacylglycerol synthetase (n-C12:0), EC 2.7.7.41
   CTP + H+ + 1,2-didodecanoyl-sn-glycerol 3-phosphate => CDP-1,2-didodecanoylglycerol + Diphosphate  (cytosol)
   Genes: K5I_RS0107730 or WP_002269647.1
   MetaNetX MNXR68647

83. Phosphatidylglycerol synthase (n-C12:0), EC 2.7.8.5
   CDP-1,2-didodecanoylglycerol + Glycerol 3-phosphate => CMP + H+ + Phosphatidylglycerophosphate (didodecanoyl, n-C12:0)  (cytosol)
   Genes: WP_002262451.1 or K5I_RS0109295
   MetaNetX MNXR69692

84. phosphatidylglycerol phosphate phosphatase (n-C14:0), EC 3.1.3.27
   H2O + Phosphatidylglycerophosphate (didodecanoyl, n-C12:0) => Phosphatidylglycerol (didodecanoyl, n-C12:0) + phosphate  (cytosol)
   Genes: K5I_RS0103890
   MetaNetX MNXR69680

85. diacylglycerol kinase (n-C14:0), EC 2.7.1.107
   1,2-Diacyl-sn-glycerol (ditetradecanoyl, n-C14:0) + ATP => ADP + H+ + 1,2-ditetradecanoyl-sn-glycerol 3-phosphate  (cytosol)
   Genes: K5I_RS0107040 or I6L88_RS02015 [WP_002262954.1]
   MetaNetX MNXR94180

86. diacylglycerol kinase (n-C14:1), EC 2.7.1.107
   1,2-Diacyl-sn-glycerol (ditetradec-7-enoyl, n-C14:1) + ATP => ADP + H+ + 1,2-ditetradec-7-enoyl-sn-glycerol 3-phosphate  (cytosol)
   Genes: K5I_RS0107040 or I6L88_RS02015 [WP_002262954.1]
   MetaNetX MNXR94181

87. CDP-diacylglycerol synthetase (n-C14:1), EC 2.7.7.41
   CTP + H+ + 1,2-ditetradec-7-enoyl-sn-glycerol 3-phosphate => CDP-1,2-ditetradec-7-enoylglycerol + Diphosphate  (cytosol)
   Genes: K5I_RS0107730 or WP_002269647.1
   MetaNetX MNXR68649

88. Phosphatidylglycerol synthase (n-C14:1), EC 2.7.8.5
   CDP-1,2-ditetradec-7-enoylglycerol + Glycerol 3-phosphate => CMP + H+ + Phosphatidylglycerophosphate (ditetradec-7-enoyl, n-C14:1)  (cytosol)
   Genes: K5I_RS0109295 or WP_002262451.1
   MetaNetX MNXR69694

89. phosphatidylglycerol phosphate phosphatase (n-C14:1), EC 3.1.3.27
   H2O + Phosphatidylglycerophosphate (ditetradec-7-enoyl, n-C14:1) => Phosphatidylglycerol (ditetradec-7-enoyl, n-C14:1) + phosphate  (cytosol)
   Genes: K5I_RS0103890
   MetaNetX MNXR94244

90. diacylglycerol kinase (n-C16:0), EC 2.7.1.107
   1,2-Diacyl-sn-glycerol (dihexadecanoyl, n-C16:0) + ATP => ADP + H+ + 1,2-dihexadecanoyl-sn-glycerol 3-phosphate  (cytosol)
   Genes: K5I_RS0107040 or I6L88_RS02015 [WP_002262954.1]
   MetaNetX MNXR82117

91. diacylglycerol kinase (n-C16:1), EC 2.7.1.107
   1,2-Diacyl-sn-glycerol (dihexadec-9-enoyl, n-C16:1) + ATP => ADP + H+ + 1,2-dihexadec-9-enoyl-sn-glycerol 3-phosphate  (cytosol)
   Genes: K5I_RS0107040 or I6L88_RS02015 [WP_002262954.1]
   MetaNetX MNXR94182

92. CDP-diacylglycerol synthetase (n-C16:1), EC 2.7.7.41
   CTP + H+ + 1,2-dihexadec-9-enoyl-sn-glycerol 3-phosphate => CDP-1,2-dihexadec-9-enoylglycerol + Diphosphate  (cytosol)
   Genes: WP_002269647.1 or K5I_RS0107730
   MetaNetX MNXR68652

93. Phosphatidylglycerol synthase (n-C16:1), EC 2.7.8.5
   CDP-1,2-dihexadec-9-enoylglycerol + Glycerol 3-phosphate => CMP + H+ + Phosphatidylglycerophosphate (dihexadec-9-enoyl, n-C16:1)  (cytosol)
   Genes: WP_002262451.1 or K5I_RS0109295
   MetaNetX MNXR69697

94. phosphatidylglycerol phosphate phosphatase (n-C16:1), EC 3.1.3.27
   H2O + Phosphatidylglycerophosphate (dihexadec-9-enoyl, n-C16:1) => Phosphatidylglycerol (dihexadec-9-enoyl, n-C16:1) + phosphate  (cytosol)
   Genes: K5I_RS0103890
   MetaNetX MNXR69685

95. diacylglycerol kinase (n-C18:1), EC 2.7.1.107
   1,2-Diacyl-sn-glycerol (dioctadec-11-enoyl, n-C18:1) + ATP => ADP + H+ + 1,2-dioctadec-11-enoyl-sn-glycerol 3-phosphate  (cytosol)
   Genes: K5I_RS0107040 or I6L88_RS02015 [WP_002262954.1]
   MetaNetX MNXR94184

96. CDP-diacylglycerol synthetase (n-C18:1), EC 2.7.7.41
   CTP + H+ + 1,2-dioctadec-11-enoyl-sn-glycerol 3-phosphate => CDP-1,2-dioctadec-11-enoylglycerol + Diphosphate  (cytosol)
   Genes: WP_002269647.1 or K5I_RS0107730
   MetaNetX MNXR68654

97. Phosphatidylglycerol synthase (n-C18:1), EC 2.7.8.5
   CDP-1,2-dioctadec-11-enoylglycerol + Glycerol 3-phosphate => CMP + H+ + Phosphatidylglycerophosphate (dioctadec-11-enoyl, n-C18:1)  (cytosol)
   Genes: K5I_RS0109295 or WP_002262451.1
   MetaNetX MNXR69699

98. phosphatidylglycerol phosphate phosphatase (n-C18:1), EC 3.1.3.27
   H2O + Phosphatidylglycerophosphate (dioctadec-11-enoyl, n-C18:1) => Phosphatidylglycerol (dioctadec-11-enoyl, n-C18:1) + phosphate  (cytosol)
   Genes: K5I_RS0103890
   MetaNetX MNXR69687

99. Ethanolamine-Phosphate Cytidylyltransferase, EC 2.7.7.14
   (2-Aminoethyl)phosphonate + CTP + H+ => CMP-2-aminoethylphosphonate + Diphosphate  (cytosol)
   Genes: K5I_RS0107800

100. Glycerophosphodiester Phosphodiesterase (Glycerophosphocholine), EC 3.1.4.2, 3.1.4.46
   sn-Glycero-3-phosphocholine + H2O => Choline + Glycerol 3-phosphate + H+  (cytosol)
   Genes: WP_019323148.1 or K5I_RS0103160 or K5I_RS0105970
   Rhea 16064; KEGG R01030; MetaNetX MNXR100410

101. Choline dehydrogenase (NADP)
   Choline + NADP+ <=> betaine aldehyde + H+ + NADPH  (cytosol)
   Genes: K5I_RS0108115 or K5I_RS0100650

102. Choline Kinase, EC 2.7.1.32
   ATP + Choline => ADP + choline phosphate(1-) + H+  (cytosol)
   Genes: K5I_RS0100780 or WP_002265109.1
   Rhea 12840; KEGG R01021; MetaNetX MNXR96702

103. glycerol-3-phosphate acyltransferase (C12:0), EC 2.3.1.15
   Dodecanoyl-ACP (n-C12:0ACP) + Glycerol 3-phosphate => 1-acyl-sn-glycerol 3-phosphate(2-) + acyl carrier protein  (cytosol)
   Genes: WP_002285475.1 or (K5I_RS0105370 and K5I_RS0100155)
   MetaNetX MNXR55513

104. 1-tetradecanoyl-sn-glycerol 3-phosphate O-acyltransferase (n-C12:0), EC 2.3.1.51
   1-acyl-sn-glycerol 3-phosphate(2-) + Dodecanoyl-ACP (n-C12:0ACP) => acyl carrier protein + 1,2-didodecanoyl-sn-glycerol 3-phosphate  (cytosol)
   Genes: WP_002265384.1 or K5I_RS0102730
   MetaNetX MNXR68311

105. glycerol-3-phosphate acyltransferase (C14:0), EC 2.3.1.15
   Glycerol 3-phosphate + Myristoyl-ACP (n-C14:0ACP) => 1-tetradecanoyl-sn-glycerol 3-phosphate + acyl carrier protein  (cytosol)
   Genes: WP_002285475.1 or (K5I_RS0105370 and K5I_RS0100155)
   MetaNetX MNXR69065

106. 1-tetradecanoyl-sn-glycerol 3-phosphate O-acyltransferase (n-C14:0), EC 2.3.1.51
   1-tetradecanoyl-sn-glycerol 3-phosphate + Myristoyl-ACP (n-C14:0ACP) => acyl carrier protein + 1,2-ditetradecanoyl-sn-glycerol 3-phosphate  (cytosol)
   Genes: K5I_RS0102730 or WP_002265384.1
   MetaNetX MNXR81582

107. glycerol-3-phosphate acyltransferase (C14:1), EC 2.3.1.15
   Glycerol 3-phosphate + cis-tetradec-7-enoyl-[acyl-carrier protein] (n-C14:1) => 1-tetradec-7-enoyl-sn-glycerol 3-phosphate + acyl carrier protein  (cytosol)
   Genes: WP_002285475.1 or (K5I_RS0105370 and K5I_RS0100155)
   MetaNetX MNXR69066

108. 1-tetradec-7-enoyl-sn-glycerol 3-phosphate O-acyltransferase (n-C14:1), EC 2.3.1.51
   1-tetradec-7-enoyl-sn-glycerol 3-phosphate + cis-tetradec-7-enoyl-[acyl-carrier protein] (n-C14:1) => acyl carrier protein + 1,2-ditetradec-7-enoyl-sn-glycerol 3-phosphate  (cytosol)
   Genes: WP_002265384.1 or K5I_RS0102730
   MetaNetX MNXR68313

109. glycerol-3-phosphate acyltransferase (C16:0), EC 2.3.1.15
   Glycerol 3-phosphate + Palmitoyl-ACP (n-C16:0ACP) => 1-hexadecanoyl-sn-glycerol 3-phosphate + acyl carrier protein  (cytosol)
   Genes: WP_002285475.1 or (K5I_RS0100155 and K5I_RS0105370)
   MetaNetX MNXR69067

110. 1-hexadecanoyl-sn-glycerol 3-phosphate O-acyltransferase (n-C16:0), EC 2.3.1.51
   1-hexadecanoyl-sn-glycerol 3-phosphate + Palmitoyl-ACP (n-C16:0ACP) => acyl carrier protein + 1,2-dihexadecanoyl-sn-glycerol 3-phosphate  (cytosol)
   Genes: K5I_RS0102730 or WP_002265384.1
   MetaNetX MNXR81583

111. glycerol-3-phosphate acyltransferase (C16:1), EC 2.3.1.15
   Glycerol 3-phosphate + cis-hexadec-9-enoyl-[acyl-carrier protein] (n-C16:1) => 1-hexadec-9-enoyl-sn-glycerol 3-phosphate + acyl carrier protein  (cytosol)
   Genes: WP_002285475.1 or (K5I_RS0100155 and K5I_RS0105370)
   MetaNetX MNXR82925

112. 1-hexadec-7-enoyl-sn-glycerol 3-phosphate O-acyltransferase (n-C16:1), EC 2.3.1.51
   1-hexadec-9-enoyl-sn-glycerol 3-phosphate + cis-hexadec-9-enoyl-[acyl-carrier protein] (n-C16:1) => acyl carrier protein + 1,2-dihexadec-9-enoyl-sn-glycerol 3-phosphate  (cytosol)
   Genes: WP_002265384.1 or K5I_RS0102730
   MetaNetX MNXR81585

113. glycerol-3-phosphate acyltransferase (C18:0), EC 2.3.1.15
   Glycerol 3-phosphate + Octadecanoyl-ACP (n-C18:0ACP) => 1-octadecanoyl-sn-glycerol 3-phosphate + acyl carrier protein  (cytosol)
   Genes: WP_002285475.1 or (K5I_RS0100155 and K5I_RS0105370)
   MetaNetX MNXR82926

114. 1-octadecanoyl-sn-glycerol 3-phosphate O-acyltransferase (n-C18:0), EC 2.3.1.51
   1-octadecanoyl-sn-glycerol 3-phosphate + Octadecanoyl-ACP (n-C18:0ACP) => acyl carrier protein + 1,2-dioctadecanoyl-sn-glycerol 3-phosphate  (cytosol)
   Genes: WP_002265384.1 or K5I_RS0102730
   MetaNetX MNXR81586

115. glycerol-3-phosphate acyltransferase (C18:1), EC 2.3.1.15
   Glycerol 3-phosphate + cis-octadec-11-enoyl-[acyl-carrier protein] (n-C18:1) => 1-octadec-11-enoyl-sn-glycerol 3-phosphate + acyl carrier protein  (cytosol)
   Genes: WP_002285475.1 or (K5I_RS0105370 and K5I_RS0100155)
   MetaNetX MNXR82928

116. 1-octadec-7-enoyl-sn-glycerol 3-phosphate O-acyltransferase (n-C18:1), EC 2.3.1.51
   1-octadec-11-enoyl-sn-glycerol 3-phosphate + cis-octadec-11-enoyl-[acyl-carrier protein] (n-C18:1) => acyl carrier protein + 1,2-dioctadec-11-enoyl-sn-glycerol 3-phosphate  (cytosol)
   Genes: WP_002265384.1 or K5I_RS0102730
   MetaNetX MNXR81588

117. glycerol-3-phosphate cytidylyltransferase, EC 2.7.7.39
   CTP + Glycerol 3-phosphate + H+ => CDPglycerol + Diphosphate  (cytosol)
   MetaNetX MNXR99874

118. Glycerol-3-Phosphate Dehydrogenase (NAD), EC 1.1.1.94
   Glycerol 3-phosphate + NAD+ <=> Dihydroxyacetone phosphate + H+ + NADH  (cytosol)
   Genes: K5I_RS0101335 or K5I_RS0101335
   MetaNetX MNXR2438

119. Alkaline Phosphatase, EC 3.1.3.1
   Dihydroxyacetone phosphate + H2O => glycerone + phosphate  (cytosol)
   Genes: WP_019323163.1
   MetaNetX MNXR662

120. Acyl-CoA:glycerone-phosphate O-acyltransferase
   Acyl coenzyme A + Dihydroxyacetone phosphate <=> 1-acylglycerone 3-phosphate(2-) + CoA + H+  (cytosol)
   Genes: WP_019318378.1 or K5I_RS0106325

121. glycerol-3-phosphate dehydrogenase (NADP), EC 1.1.1.94
   Glycerol 3-phosphate + NADP+ => Dihydroxyacetone phosphate + H+ + NADPH  (cytosol)
   Genes: K5I_RS0101335 or K5I_RS0101335
   Rhea 11099; KEGG R00844; MetaNetX MNXR99877

122. Glycerophosphodiester phosphodiesterase (Glycerophosphoethanolamine), EC 3.1.4.46
   sn-Glycero-3-phosphoethanolamine + H2O => Ethanolamine + Glycerol 3-phosphate + H+  (cytosol)
   Genes: K5I_RS0103160 or K5I_RS0105970 or WP_019323148.1
   MetaNetX MNXR2803

123. Glycerophosphodiester phosphodiesterase (Glycerophosphoglycerol), EC 3.1.4.46
   Glycerophosphoglycerol + H2O => Glycerol 3-phosphate + Glycerol + H+  (cytosol)
   Genes: WP_019323148.1 or K5I_RS0105970 or K5I_RS0103160
   MetaNetX MNXR69183

124. anteisopentadecanoyl-Diacylglycerol kinase, EC 2.7.1.107
   1,2-Dianteisopentadecanoyl-sn-glycerol + ATP => ADP + H+ + 1,2-dianteisopentadecanoyl-sn-glycerol 3-phosphate (12-methyl-tetradecanoyl, anteiso-C15)  (cytosol)
   Genes: K5I_RS0107040 or I6L88_RS02015 [WP_002262954.1]
   MetaNetX MNXR28714

125. isohexadecanoyl-Diacylglycerol kinase, EC 2.7.1.107
   1,2-Diisohexadecanoyl-sn-glycerol + ATP => ADP + H+ + 1,2-diisohexadecanoyl-sn-glycerol 3-phosphate (14-methyl-pentadecanoyl, iso-C16)  (cytosol)
   Genes: K5I_RS0107040 or I6L88_RS02015 [WP_002262954.1]
   MetaNetX MNXR28715

126. isopentadecanoyl-Diacylglycerol kinase, EC 2.7.1.107
   1,2-Diisopentadecanoyl-sn-glycerol + ATP => ADP + H+ + 1,2-diisopentadecanoyl-sn-glycerol 3-phosphate (13-methyl-tetradecanoyl, iso-C15)  (cytosol)
   Genes: I6L88_RS02015 [WP_002262954.1] or K5I_RS0107040
   MetaNetX MNXR28713

127. isotetradecanoyl-Diacylglycerol kinase, EC 2.7.1.107
   1,2-Diisotetradecanoyl-sn-glycerol + ATP => ADP + H+ + 1,2-diisotetradecanoyl-sn-glycerol 3-phosphate (12-methyl-tridecanoyl, iso-C14)  (cytosol)
   Genes: I6L88_RS02015 [WP_002262954.1] or K5I_RS0107040
   MetaNetX MNXR28712

128. Lysolecithin 2,3-acylmutase
   2-Acyl-Sn-Glycero-3-Phosphocholine <=> lysophosphatidylcholine  (cytosol)
   Genes: WP_002269435.1 or K5I_RS0106150

129. Phosphoethanolamine Cytidyltransferase, EC 2.7.7.14
   CTP + O-phosphonatoethanaminium(1-) + H+ => CDP-ethanolamine(1-) + Diphosphate  (cytosol)
   Genes: K5I_RS0107800
   Rhea 24595; KEGG R02038; MetaNetX MNXR102498

130. Alkyl Acylglycerol Phosphoethanolamine Transferase
   1-alkyl 2-acylglycerol + CDP-ethanolamine(1-) + H+ => 1-alkyl 2-acylglycerol 3-phosphoethanolamine + CMP + H2O  (cytosol)
   Genes: WP_019323090.1 or K5I_RS0101960

Genes: K5I_RS0107625, WP_019323344.1, K5I_RS0102730, WP_002265384.1, WP_019323090.1, K5I_RS0101960, WP_019323163.1, WP_002262903.1, K5I_RS0101310, K5I_RS0108115, K5I_RS0100650, K5I_RS0100780, WP_002265109.1, K5I_RS0104305, K5I_RS0107040, I6L88_RS02015, K5I_RS0107730, WP_002269647.1, K5I_RS0107800, WP_002285475.1, K5I_RS0105370, K5I_RS0100155, K5I_RS0101335, K5I_RS0105825, I6L88_RS03000, WP_002267044.1, K5I_RS0102140, WP_019323148.1, K5I_RS0103160, K5I_RS0105970, WP_019318378.1, K5I_RS0106325, WP_002269435.1, K5I_RS0106150, K5I_RS0103890, WP_002262451.1, K5I_RS0109295

Subsystem: Glycerophospholipid metabolism